One subsystem of bg11-EX_photon_e478.046-control_2h_30Context_Model (extrevaro/e-merlin), a genome-scale metabolic model of an organism or community that the file does not name: 12 reactions and 22 genes.
The model file names no subsystems; reactions are grouped by the subsystem or pathway that their identifiers have in BiGG, VMH, KEGG or MetaCyc, so a group may be only a fragment of its pathway.

reaction | equation | compartment | EC | gene rule | PMID
Bicarbonate transport (Na/HCO3 cotransport periplasme) | Sodium [periplasm] + Bicarbonate [periplasm] => Bicarbonate [cytosol] + Sodium [cytosol] | several | - | SGL_RS09335 or SGL_RS15100 | -
D-glucose transport in via proton symport (periplasm) | H+ [periplasm] + D-Glucose [periplasm] <=> D-Glucose [cytosol] + H+ [cytosol] | several | - | SGL_RS13045 | -
Putrescine transport via ABC system (periplasm) | H2O [cytosol] + ATP C10H12N5O13P3 [cytosol] + Putrescine [periplasm] => ADP C10H12N5O10P2 [cytosol] + H+ [cytosol] + Putrescine [cytosol] + Phosphate [cytosol] | several | 3.6.3.31 | SGL_RS12030 | -
L-arginine transport via ABC system (periplasm) | H2O [cytosol] + ATP C10H12N5O13P3 [cytosol] + L-Arginine [periplasm] => ADP C10H12N5O10P2 [cytosol] + H+ [cytosol] + Phosphate [cytosol] + L-Arginine [cytosol] | several | 3.6.3.21 | SGL_RS07090 and SGL_RS08035 | -
L-lysine transport via ABC system (periplasm) | H2O [cytosol] + ATP C10H12N5O13P3 [cytosol] + L-Lysine [periplasm] => ADP C10H12N5O10P2 [cytosol] + H+ [cytosol] + Phosphate [cytosol] + L-Lysine [cytosol] | several | 3.6.3.21 | SGL_RS07090 and SGL_RS08035 | -
L-glutamine transport via ABC system (periplasm) | H2O [cytosol] + ATP C10H12N5O13P3 [cytosol] + L-Glutamine [periplasm] => ADP C10H12N5O10P2 [cytosol] + H+ [cytosol] + Phosphate [cytosol] + L-Glutamine [cytosol] | several | 3.6.3.21 | SGL_RS07090 and SGL_RS08035 | -
Spermidine transport via ABC system (periplasm) | H2O [cytosol] + ATP C10H12N5O13P3 [cytosol] + Spermidine [periplasm] => ADP C10H12N5O10P2 [cytosol] + H+ [cytosol] + Phosphate [cytosol] + Spermidine [cytosol] | several | 3.6.3.31 | SGL_RS12030 | -
Copper transport via ABC system (periplasm) | H2O [cytosol] + ATP C10H12N5O13P3 [cytosol] + Copper [periplasm] => ADP C10H12N5O10P2 [cytosol] + H+ [cytosol] + Phosphate [cytosol] + Copper [cytosol] | several | 3.6.3.4 | SGL_RS05435 or SGL_RS12475 | -
Nitrate transport via ABC system (periplasm) | H2O [cytosol] + ATP C10H12N5O13P3 [cytosol] + Nitrate [periplasm] => ADP C10H12N5O10P2 [cytosol] + H+ [cytosol] + Phosphate [cytosol] + Nitrate [cytosol] | several | 3.6.3.26 | (SGL_RS05565 and SGL_RS05570 and SGL_RS06585 and SGL_RS06595) or (SGL_RS05565 and SGL_RS06585 and SGL_RS06590 and SGL_RS06595) or (SGL_RS05570 and SGL_RS06580 and SGL_RS06585 and SGL_RS06595) or (SGL_RS06580 and SGL_RS06585 and SGL_RS06590 and SGL_RS06595) or (SGL_RS05565 and SGL_RS05570 and SGL_RS05575 and SGL_RS06585 and SGL_RS15515) or (SGL_RS05565 and SGL_RS05575 and SGL_RS06585 and SGL_RS06590 and SGL_RS15515) or (SGL_RS05570 and SGL_RS05575 and SGL_RS06580 and SGL_RS06585 and SGL_RS15515) or (SGL_RS05575 and SGL_RS06580 and SGL_RS06585 and SGL_RS06590 and SGL_RS15515) | -
Manganese (Mn+2) transport in via proton symport (periplasm) | H+ [periplasm] + Manganese [periplasm] => H+ [cytosol] + Manganese [cytosol] | several | - | SGL_RS08810 and SGL_RS08815 and SGL_RS08820 | -
H2O transport via diffusion (periplasm) | H2O [periplasm] <=> H2O [cytosol] | several | - | SGL_RS08525 | -
Calcium transport via ABC system (periplasm) | H2O [cytosol] + ATP C10H12N5O13P3 [cytosol] + Calcium [periplasm] => ADP C10H12N5O10P2 [cytosol] + H+ [cytosol] + Phosphate [cytosol] + Calcium [cytosol] | several | 3.6.3, 3.6.3.8 | SGL_RS08700 or SGL_RS16270 | -

Genes: SGL_RS09335, SGL_RS15100, SGL_RS13045, SGL_RS12030, SGL_RS07090, SGL_RS08035, SGL_RS05435, SGL_RS12475, SGL_RS05565, SGL_RS05570, SGL_RS06585, SGL_RS06595, SGL_RS06590, SGL_RS06580, SGL_RS05575, SGL_RS15515, SGL_RS08810, SGL_RS08815, SGL_RS08820, SGL_RS08525, SGL_RS08700, SGL_RS16270

Subsystem: Transport, Inner Membrane